# Thiamine metabolism - Chlamydia psittaci VS225
KEGG pathway cpsv00730
Organism: Chlamydia psittaci VS225 (Prokaryotes > Bacteria > Chlamydiota > Chlamydia)
The steps and any description are KEGG's general ones. This genome's genes are matched to them by orthology.
Class: Metabolism > Metabolism of cofactors and vitamins

## Thiamine salvage pathway, HMP/HET => TMP (module M00899, partly present)
1. 5-(2-Hydroxyethyl)-4-methylthiazole => 4-Methyl-5-(2-phosphooxyethyl)thiazole. ATP + 5-(2-Hydroxyethyl)-4-methylthiazole <=> ADP + 4-Methyl-5-(2-phosphooxyethyl)thiazole (R04448, EC 2.7.1.50). Catalysed by hydroxyethylthiazole kinase: B600_0244.
2. New starting compound: 4-Amino-5-hydroxymethyl-2-methylpyrimidine => 4-Amino-2-methyl-5-(phosphooxymethyl)pyrimidine. Reaction R03471. No gene is listed for this step.
3. 4-Amino-2-methyl-5-(phosphooxymethyl)pyrimidine => 4-Amino-5-hydroxymethyl-2-methylpyrimidine diphosphate. Reaction R04509. No gene is listed for this step.
4. 4-Amino-5-hydroxymethyl-2-methylpyrimidine diphosphate + 4-Methyl-5-(2-phosphooxyethyl)thiazole => Thiamin monophosphate. 4-Amino-5-hydroxymethyl-2-methylpyrimidine diphosphate + 4-Methyl-5-(2-phosphooxyethyl)thiazole <=> Diphosphate + Thiamin monophosphate (R03223, EC 2.5.1.3). Catalysed by thiamine-phosphate pyrophosphorylase: thiE (B600_0243).

## Further reactions
* 4-Amino-5-hydroxymethyl-2-methylpyrimidine diphosphate + 2-(2-Carboxy-4-methylthiazol-5-yl)ethyl phosphate => Thiamin monophosphate. 4-Amino-5-hydroxymethyl-2-methylpyrimidine diphosphate + 2-(2-Carboxy-4-methylthiazol-5-yl)ethyl phosphate <=> Thiamin monophosphate + Diphosphate + CO2 (R10712, EC 2.5.1.3). Catalysed by thiamine-phosphate pyrophosphorylase: thiE.
* Thiamin diphosphate => Thiamin triphosphate. Thiamin diphosphate + ADP <=> Thiamin triphosphate + AMP (R11319, EC 2.7.4.3). Catalysed by adenylate kinase: B600_0620, adk1 (B600_0856).
* [Enzyme]-cysteine + L-Cysteine => [Enzyme]-S-sulfanylcysteine. [Enzyme]-cysteine + L-Cysteine <=> [Enzyme]-S-sulfanylcysteine + L-Alanine (R07460, EC 2.8.1.7). Catalysed by cysteine desulfurase: B600_1030, B600_0465.
